MEint1363 (joshamilton/Hamilton_acI_2017): D-Glutamine and D-glutamate metabolism
Organism: an organism or community that the file does not name
3 reactions and 3 genes.
The model file names no subsystems; reactions are grouped by the subsystem or pathway that their identifiers have in BiGG, VMH, KEGG or MetaCyc, so a group may be only a fragment of its pathway.

reaction | equation | compartment | EC | gene rule | PMID
L-Glutamate racemase | L-Glutamate <-> D-Glutamate | cytosol | 5.1.1.3 | MEint1363_CDS_1846 | -
UDP-N-acetylmuramoyl-L-alanine:D-glutamate ligase(ADP-forming) | D-Glutamate + UDP-N-acetylmuramoyl-L-alanine -> UDP-N-acetylmuramoyl-L-alanyl-D-glutamate | cytosol | 6.3.2.9 | MEint1363_CDS_1632 | -
UDP-N-acetylmuramate:L-alanine ligase (ADP-forming) | L-Alanine + UDP-MurNAc -> UDP-N-acetylmuramoyl-L-alanine | cytosol | 6.3.2.8 | MEint1363_CDS_1635 | -